CL_bin_8_pep (JianfengLiu1/Biohydrogen_GEMs_iMeta): Butanoate metabolism
Organism: an organism or community that the file does not name
6 reactions and 5 genes.
The model file names no subsystems; reactions are grouped by the subsystem or pathway that their identifiers have in BiGG, VMH, KEGG or MetaCyc, so a group may be only a fragment of its pathway.

1. AAAN
   Acetaldehyde + Acetyl-CoA + H+ + NADH <=> S-acetoin + CoA + NAD+  (cytosol)
   Genes: CL_bin_8_GM001113

2. ACTD_1
   Diacetyl + NADH + H+ => R Acetoin + NAD+  (cytosol)
   Genes: CL_bin_8_GM001376

3. Butyrate kinase, EC 2.7.2.7
   ATP + Butyrate (n-C4:0) <=> ADP + Butanoyl phosphate  (cytosol)
   Genes: CL_bin_8_GM001289
   MetaNetX MNXR96349

4. Phosphate butyryltransferase, EC 2.3.1.19
   Butanoyl-CoA + Phosphate <=> Butanoyl phosphate + CoA  (cytosol)
   Genes: CL_bin_8_GM001290 or CL_bin_8_GM001291
   Rhea 20892, 20893; KEGG R01174; MetaNetX MNXR102390

5. HCO3 equilibration reaction, EC 4.2.1.1
   CO2 + H2O <=> H+ + Bicarbonate  (cytosol)
   Genes: none (spontaneous)
   Rhea 10748, 10749; KEGG R00132, R10092; MetaNetX MNXR100482

6. SAOR
   Diacetyl + NADH + H+ => S-acetoin + NAD+  (cytosol)
   Genes: CL_bin_8_GM001376

Genes: CL_bin_8_GM001113, CL_bin_8_GM001376, CL_bin_8_GM001289, CL_bin_8_GM001290, CL_bin_8_GM001291